One subsystem of Francisella tularensis subsp. tularensis Schu 4 (ModelSEED/ProjectNotebooks), a genome-scale metabolic model of Francisella tularensis subsp. tularensis SCHU S4: 10 reactions and 8 genes.
The model file names no subsystems; reactions are grouped by the subsystem or pathway that their identifiers have in BiGG, VMH, KEGG or MetaCyc, so a group may be only a fragment of its pathway.

reaction | equation | compartment | EC | gene rule | PMID
ATP:D-ribose 5-phosphotransferase | ATP + D-Ribose ⇌ ribose-5-phosphate + ADP | cytosol | 2.7.1.15 | peg_571 | -
ATP:D-ribose-5-phosphate pyrophosphotransferase | ATP + ribose-5-phosphate ⇌ PRPP + AMP | cytosol | 2.7.6.1 | peg_234 | -
D-Ribose-5-phosphate ketol-isomerase | ribose-5-phosphate ⇌ D-Ribulose5-phosphate | cytosol | 5.3.1.6 | peg_1326 | -
D-Ribulose-5-phosphate 3-epimerase | D-Ribulose5-phosphate ⇌ D-Xylulose5-phosphate | cytosol | 5.1.3.1 | peg_559 | -
Sedoheptulose-7-phosphate:D-glyceraldehyde-3-phosphate | Sedoheptulose7-phosphate + Glyceraldehyde3-phosphate ⇌ D-Xylulose5-phosphate + ribose-5-phosphate | cytosol | 2.2.1.1 | peg_1152 | -
D-Ribose 1,5-phosphomutase | Ribose 1-phosphate ⇌ ribose-5-phosphate | cytosol | 5.4.2.2, 5.4.2.7 | peg_509 | -
2-Deoxy-D-ribose 1-phosphate 1,5-phosphomutase | deoxyribose-1-phosphate ⇌ deoxyribose-5-phosphate | cytosol | 5.4.2.7 | peg_509 | -
2-Deoxy-D-ribose-5-phosphate acetaldehyde-lyase | deoxyribose-5-phosphate ⇌ Acetaldehyde + Glyceraldehyde3-phosphate | cytosol | 4.1.2.4 | peg_510 | -
Sedoheptulose-7-phosphate:D-glyceraldehyde-3-phosphate | Sedoheptulose7-phosphate + Glyceraldehyde3-phosphate ⇌ D-Erythrose4-phosphate + D-fructose-6-phosphate | cytosol | 2.2.1.2 | peg_1143 | -
Deoxyribokinase | ADP + deoxyribose-5-phosphate ⇌ ATP + Thyminose | cytosol | 2.7.1.15 | peg_571 | -

Genes: peg_510, peg_234, peg_571, peg_1326, peg_509, peg_1152, peg_559, peg_1143

Subsystem: Pentose phosphate pathway